Cardiolipin Biosynthesis CL(16:0/i-16:0/20:0/23:0) (SMP0208575)

Organism: Homo sapiens
Category: Metabolic

Summary:
Cardiolipin (CL) is an important component of the inner mitochondrial membrane where it constitutes about 20% of the total lipid composition. It is essential for the optimal function of numerous enzymes that are involved in mitochondrial energy metabolism (Wikipedia). Cardiolipin biosynthesis occurs mainly in the mitochondria, but there also exists an alternative synthesis route for CDP-diacylglycerol that takes place in the endoplasmic reticulum. This second route may supplement this pathway. All membrane-localized enzymes are coloured dark green in the image. First, dihydroxyacetone phosphate (or glycerone phosphate) from glycolysis is used by the cytosolic enzyme glycerol-3-phosphate dehydrogenase [NAD(+)] to synthesize sn-glycerol 3-phosphate. Second, the mitochondrial outer membrane enzyme glycerol-3-phosphate acyltransferase esterifies an acyl-group to the sn-1 position of sn-glycerol 3-phosphate to form 1-acyl-sn-glycerol 3-phosphate (lysophosphatidic acid or LPA). Third, the enzyme 1-acyl-sn-glycerol-3-phosphate acyltransferase converts LPA into phosphatidic acid (PA or 1,2-diacyl-sn-glycerol 3-phosphate) by esterifying an acyl-group to the sn-2 position of the glycerol backbone. PA is then transferred to the inner mitochondrial membrane to continue cardiolipin synthesis. Fourth, magnesium-dependent phosphatidate cytidylyltransferase catalyzes the conversion of PA into CDP-diacylglycerol. Fifth, CDP-diacylglycerol--glycerol-3-phosphate 3-phosphatidyltransferase synthesizes phosphatidylglycerophosphate (PGP). Sixth, phosphatidylglycerophosphatase and protein-tyrosine phosphatase dephosphorylates PGP to form phosphatidylglycerol (PG). Last, cardiolipin synthase catalyzes the synthesis of cardiolipin by transferring a phosphatidyl group from a second CDP-diacylglycerol to PG. It requires a divalent metal cation cofactor.

References:
PMID 16678169, PMID 21173190, PMID 22409430, PMID 18238778, PMID 16460752, PMID 24549054, PMID 7772607, PMID 14702039, PMID 17974005